Pantothenate and CoA biosynthesis in Limosilactobacillus fermentum CECT 5716
Subsystem of Lactobacillus fermentum CECT 5716 (Tjmoutinho/Lactobacillus), a genome-scale metabolic model of Limosilactobacillus fermentum CECT 5716. It holds 11 reactions and 8 genes.
The model file names no subsystems; reactions are grouped by the subsystem or pathway that their identifiers have in BiGG, VMH, KEGG or MetaCyc, so a group may be only a fragment of its pathway.

1. ATP:pantothenate 4'-phosphotransferase, EC 2.7.1.33
   ATP + PAN <=> ADP + H+ + 4-phosphopantothenate  (cytosol)
   Genes: 712938_._3_._peg_._2066 or 712938_._3_._peg_._2066

2. (R)-4'-Phosphopantothenate:L-cysteine ligase, EC 6.3.2.5
   CTP + L-Cysteine + 4-phosphopantothenate => PPi + CMP + 2 H+ + (R)-4'-Phosphopantothenoyl-L-cysteine  (cytosol)
   Genes: 712938_._3_._peg_._1545 or 712938_._3_._peg_._1546

3. ATP:pantothenate 4'-phosphotransferase, EC 2.7.1.33
   ATP + N-Pantothenoylcysteine <=> ADP + H+ + (R)-4'-Phosphopantothenoyl-L-cysteine  (cytosol)
   Genes: 712938_._3_._peg_._2066

4. N-[(R)-4'-Phosphopantothenoyl]-L-cysteine carboxy-lyase, EC 4.1.1.36
   H+ + (R)-4'-Phosphopantothenoyl-L-cysteine => CO2 + Phosphopantetheine  (cytosol)
   Genes: (712938_._3_._peg_._1545 or 712938_._3_._peg_._1546) and (712938_._3_._peg_._1545 or 712938_._3_._peg_._1546)

5. ATP:pantetheine-4'-phosphate adenylyltransferase, EC 2.7.7.3
   ATP + Phosphopantetheine <=> PPi + Dephospho-CoA  (cytosol)
   Genes: 712938_._3_._peg_._632

6. ATP:dephospho-CoA 3'-phosphotransferase, EC 2.7.1.24
   ATP + Dephospho-CoA => ADP + CoA + H+  (cytosol)
   Genes: 712938_._3_._peg_._1616

7. ATP:pantothenate 4'-phosphotransferase, EC 2.7.1.33, 2.7.1.34
   ATP + Pantetheine <=> ADP + H+ + Phosphopantetheine  (cytosol)
   Genes: 712938_._3_._peg_._2066

8. (R)-4'-Phosphopantothenate:L-cysteine ligase, EC 6.3.2.5, 6.3.2.51
   ATP + L-Cysteine + 4-phosphopantothenate => PPi + AMP + 2 H+ + (R)-4'-Phosphopantothenoyl-L-cysteine  (cytosol)
   Genes: 712938_._3_._peg_._1545 or 712938_._3_._peg_._1546

9. (R)-Pantoate:NADP+ 2-oxidoreductase, EC 1.1.1.169
   NADP + Pantoate <=> NADPH + H+ + 2-Dehydropantoate  (cytosol)
   Genes: (712938_._3_._peg_._310 or 712938_._3_._peg_._840) or (712938_._3_._peg_._310 or 712938_._3_._peg_._840)

10. 5,10-Methylenetetrahydrofolate:3-methyl-2-oxobutanoate hydroxymethyltransferase, EC 2.1.2.11
   H2O + 3-Methyl-2-oxobutanoate + 5-10-Methylenetetrahydrofolate <=> Tetrahydrofolate + 2-Dehydropantoate  (cytosol)
   Genes: 712938_._3_._peg_._2362

11. CoA:apo-[acyl-carrier-protein] pantetheinephosphotransferase, EC 2.7.8.-, 2.7.8.7
   CoA + apo-ACP => Adenosine 3-5-bisphosphate + ACP  (cytosol)